Metabolic pathways - Lonsdalea britannica (part 6 of 8)
KEGG pathway lbq01100
Organism: Lonsdalea britannica (Prokaryotes > Bacteria > Enterobacteria > Lonsdalea)
The steps and any description are KEGG's general ones. This genome's genes are matched to them by orthology.

## Further reactions
  3-Oxostearoyl-[acp] <=> (3R)-3-Hydroxyoctadecanoyl-[acyl-carrier protein]. 3-Oxostearoyl-[acp] + NADPH + H+ <=> (3R)-3-Hydroxyoctadecanoyl-[acyl-carrier protein] + NADP+ (R07763, EC 1.1.1.100). Catalysed by 3-oxoacyl-[acyl-carrier protein] reductase: CKQ53_05980, fabG, CKQ53_16375.
  (3R)-3-Hydroxyoctadecanoyl-[acyl-carrier protein] <=> (2E)-Octadecenoyl-[acp]. (3R)-3-Hydroxyoctadecanoyl-[acyl-carrier protein] <=> (2E)-Octadecenoyl-[acp] + H2O (R07764, EC 2.3.1.-, 4.2.1.-). Catalysed by 3-hydroxyacyl-[acyl-carrier-protein] dehydratase: fabZ.
  (2E)-Octadecenoyl-[acp] <=> Octadecanoyl-[acyl-carrier protein]. (2E)-Octadecenoyl-[acp] + NADH + H+ <=> Octadecanoyl-[acyl-carrier protein] + NAD+ (R07765, EC 1.3.1.9). Catalysed by enoyl-[acyl-carrier protein] reductase I: CKQ53_12865.
  Retinol <=> Retinal. Retinol + NAD+ <=> Retinal + NADH + H+ (R02124, EC 1.1.1.1). Catalysed by S-(hydroxymethyl)glutathione dehydrogenase / alcohol dehydrogenase: CKQ53_15540; alcohol dehydrogenase, propanol-preferring: CKQ53_14550.
  CoA <=> Acyl-carrier protein. CoA + Apo-[acyl-carrier protein] <=> Adenosine 3',5'-bisphosphate + Acyl-carrier protein (R01625, EC 2.7.8.7, 2.7.8.-). Catalysed by holo-[acyl-carrier protein] synthase: acpS (CKQ53_00110); enterobactin synthetase component D / holo-[acyl-carrier protein] synthase: CKQ53_07355; 4'-phosphopantetheinyl transferase: CKQ53_05630.
  Acyl-carrier protein <=> Pantetheine 4'-phosphate. Acyl-carrier protein + H2O <=> Pantetheine 4'-phosphate + Apo-[acyl-carrier protein] (R01623, EC 3.1.4.14). Catalysed by acyl carrier protein phosphodiesterase: CKQ53_09535.
  Pantetheine 4'-phosphate <=> Dephospho-CoA. Dephospho-CoA + H2O <=> Pantetheine 4'-phosphate + AMP (R03036, EC 3.6.1.9). Catalysed by nucleoside triphosphate diphosphatase: CKQ53_01830.
  3-Oxopropanoate <=> beta-Alanine. beta-Alanine + 2-Oxoglutarate <=> 3-Oxopropanoate + L-Glutamate (R00908, EC 2.6.1.19, 2.6.1.55). Catalysed by 4-aminobutyrate aminotransferase: CKQ53_13465; taurine---2-oxoglutarate transaminase: CKQ53_05480.
  Propanoyl-CoA <=> Propanoyl phosphate. Propanoyl-CoA + Orthophosphate <=> Propanoyl phosphate + CoA (R00921, EC 2.3.1.8). Catalysed by phosphate acetyltransferase: CKQ53_16820.
  Fumarate <=> L-Aspartate. L-Aspartate <=> Fumarate + Ammonia (R00490, EC 4.3.1.1). Catalysed by aspartate ammonia-lyase: aspA (CKQ53_07610).
  L-Glutamate <=> L-Glutamine. L-Glutamine + H2O <=> L-Glutamate + Ammonia (R00256, EC 3.5.1.2, 6.3.5.5). Catalysed by glutaminase: CKQ53_13780; carbamoyl-phosphate synthase large subunit: carB; carbamoyl-phosphate synthase small subunit: CKQ53_02685.
  2-Oxoglutaramate <=> 2-Oxoglutarate. 2-Oxoglutaramate + H2O <=> 2-Oxoglutarate + Ammonia (R00269, EC 3.5.1.3). Catalysed by omega-amidase: CKQ53_01495.
  L-Glutamate <=> D-Glutamate (R00260, EC 5.1.1.3). Catalysed by glutamate racemase: CKQ53_04325.
  2-Oxoglutarate <=> L-Glutamate. 2 L-Glutamate + NADP+ <=> L-Glutamine + 2-Oxoglutarate + NADPH + H+ (R00114, EC 1.4.1.13). Catalysed by glutamate synthase (NADPH) large chain: CKQ53_06710; glutamate synthase (NADPH) small chain: CKQ53_06705.
  L-Glutamate <=> (S)-1-Pyrroline-5-carboxylate. (S)-1-Pyrroline-5-carboxylate + NAD+ + 2 H2O <=> L-Glutamate + NADH + H+ (R00707, EC 1.2.1.88). Catalysed by RHH-type transcriptional regulator, proline utilization regulon repressor / proline dehydrogenase / delta 1-pyrroline-5-carboxylate dehydrogenase: putA.
  Glyoxylate <=> Glycolate. Glycolate + NADP+ <=> Glyoxylate + NADPH + H+ (R00465, EC 1.1.1.79). Catalysed by glyoxylate/hydroxypyruvate/2-ketogluconate reductase: CKQ53_05540.
  (4R)-4-Hydroxy-2-oxoglutarate <=> L-erythro-4-Hydroxyglutamate. L-erythro-4-Hydroxyglutamate + 2-Oxoglutarate <=> (4R)-4-Hydroxy-2-oxoglutarate + L-Glutamate (R05052, EC 2.6.1.1). Catalysed by aspartate aminotransferase: CKQ53_05220; aspartate aminotransferase: CKQ53_12370.
  L-erythro-4-Hydroxyglutamate <=> L-1-Pyrroline-3-hydroxy-5-carboxylate. L-1-Pyrroline-3-hydroxy-5-carboxylate + NAD+ + 2 H2O <=> L-erythro-4-Hydroxyglutamate + NADH + H+ (R04444, EC 1.2.1.88). Catalysed by RHH-type transcriptional regulator, proline utilization regulon repressor / proline dehydrogenase / delta 1-pyrroline-5-carboxylate dehydrogenase: putA.
  L-erythro-4-Hydroxyglutamate <=> L-1-Pyrroline-3-hydroxy-5-carboxylate. L-1-Pyrroline-3-hydroxy-5-carboxylate + NADP+ + 2 H2O <=> L-erythro-4-Hydroxyglutamate + NADPH + H+ (R04445, EC 1.2.1.88). Catalysed by RHH-type transcriptional regulator, proline utilization regulon repressor / proline dehydrogenase / delta 1-pyrroline-5-carboxylate dehydrogenase: putA.
  L-erythro-4-Hydroxyglutamate <=> L-4-Hydroxyglutamate semialdehyde. L-erythro-4-Hydroxyglutamate + NADH + H+ <=> L-4-Hydroxyglutamate semialdehyde + NAD+ + H2O (R05051, EC 1.2.1.88). Catalysed by RHH-type transcriptional regulator, proline utilization regulon repressor / proline dehydrogenase / delta 1-pyrroline-5-carboxylate dehydrogenase: putA.
  (4R)-4-Hydroxy-2-oxoglutarate <=> L-erythro-4-Hydroxyglutamate. D-Aspartate + (4R)-4-Hydroxy-2-oxoglutarate <=> Oxaloacetate + L-erythro-4-Hydroxyglutamate (R05053, EC 2.6.1.21). Catalysed by D-alanine transaminase: CKQ53_07465, CKQ53_17225.
  Pyridoxine <=> Pyridoxine phosphate. ATP + Pyridoxine <=> ADP + Pyridoxine phosphate (R01909, EC 2.7.1.35). Catalysed by pyridoxine kinase: CKQ53_12780.
  Pyridoxine <=> Pyridoxine phosphate. Pyridoxine + Orthophosphate <=> Pyridoxine phosphate + H2O (R01911, EC 3.1.3.74). Catalysed by sugar-phosphatase / pyridoxal phosphatase: CKQ53_03905.
  Carbamoyl phosphate + Oxamate <=> Oxalureate. Carbamoyl phosphate + Oxamate <=> Orthophosphate + Oxalureate (R02937, EC 2.1.3.5). Catalysed by oxamate carbamoyltransferase: CKQ53_01550.
  alpha-Aminopropiononitrile <=> Alanine. alpha-Aminopropiononitrile + 2 H2O <=> Alanine + Ammonia (R03542, EC 3.5.5.1). Catalysed by nitrilase: CKQ53_15000, CKQ53_16400.
  gamma-Amino-gamma-cyanobutanoate <=> Glutamate. gamma-Amino-gamma-cyanobutanoate + 2 H2O <=> Glutamate + Ammonia (R01887, EC 3.5.5.1). Catalysed by nitrilase: CKQ53_15000, CKQ53_16400.
  L-Aspartate <=> D-Aspartate (R00491, EC 5.1.1.13). Catalysed by aspartate racemase: CKQ53_11490.
  Acetate <=> Acetyl adenylate. ATP + Acetate <=> Diphosphate + Acetyl adenylate (R00316, EC 6.2.1.1). Catalysed by acetyl-CoA synthetase: acs.
  Acetyl adenylate <=> Acetyl-CoA. Acetyl adenylate + CoA <=> AMP + Acetyl-CoA (R00236, EC 6.2.1.1). Catalysed by acetyl-CoA synthetase: acs.
  Acetaldehyde <=> Acetate. Acetaldehyde + NADP+ + H2O <=> Acetate + NADPH + H+ (R00711, EC 1.2.1.-). Catalysed by aldehyde dehydrogenase: CKQ53_05600.
  Methylphosphonate <=> alpha-D-Ribose 1-methylphosphonate 5-triphosphate. ATP + Methylphosphonate <=> alpha-D-Ribose 1-methylphosphonate 5-triphosphate + Adenine (R10185, EC 2.7.8.37). Catalysed by alpha-D-ribose 1-methylphosphonate 5-triphosphate synthase subunit PhnL: phnL (CKQ53_06520); alpha-D-ribose 1-methylphosphonate 5-triphosphate synthase subunit PhnI: CKQ53_06535; alpha-D-ribose 1-methylphosphonate 5-triphosphate synthase subunit PhnH: phnH (CKQ53_06540); alpha-D-ribose 1-methylphosphonate 5-triphosphate synthase subunit PhnG: phnG (CKQ53_06545).
  alpha-D-Ribose 1-methylphosphonate 5-triphosphate <=> alpha-D-Ribose 1-methylphosphonate 5-phosphate. alpha-D-Ribose 1-methylphosphonate 5-triphosphate + H2O <=> alpha-D-Ribose 1-methylphosphonate 5-phosphate + Diphosphate (R10186, EC 3.6.1.63). Catalysed by alpha-D-ribose 1-methylphosphonate 5-triphosphate diphosphatase: CKQ53_06515.
  alpha-D-Ribose 1-methylphosphonate 5-phosphate <=> alpha-D-Ribose 1,2-cyclic phosphate 5-phosphate. alpha-D-Ribose 1-methylphosphonate 5-phosphate + S-Adenosyl-L-methionine + Reduced acceptor <=> alpha-D-Ribose 1,2-cyclic phosphate 5-phosphate + Methane + L-Methionine + 5'-Deoxyadenosine + Acceptor (R10204, EC 4.7.1.1). Catalysed by alpha-D-ribose 1-methylphosphonate 5-phosphate C-P lyase: CKQ53_06530.
  alpha-D-Ribose 1,2-cyclic phosphate 5-phosphate <=> D-Ribose 1,5-bisphosphate. alpha-D-Ribose 1,2-cyclic phosphate 5-phosphate + H2O <=> D-Ribose 1,5-bisphosphate (R10205, EC 3.1.4.55). Catalysed by phosphoribosyl 1,2-cyclic phosphate phosphodiesterase: phnP (CKQ53_06505).
  D-Ribose 1,5-bisphosphate <=> 5-Phospho-alpha-D-ribose 1-diphosphate. D-Ribose 1,5-bisphosphate + ATP <=> 5-Phospho-alpha-D-ribose 1-diphosphate + ADP (R06836, EC 2.7.4.23). Catalysed by ribose 1,5-bisphosphokinase: CKQ53_06510.
  Acetyl phosphate <=> Acetate. Acetyl phosphate + H2O <=> Acetate + Orthophosphate (R00317, EC 3.6.1.7). Catalysed by acylphosphatase: CKQ53_17445.
  Pyruvate <=> Acetyl-CoA. Acetyl-CoA + Formate <=> CoA + Pyruvate (R00212, EC 2.3.1.54). Catalysed by formate C-acetyltransferase: pflB (CKQ53_15270).
  Pyruvate <=> (R)-Lactate. (R)-Lactate + NAD+ <=> Pyruvate + NADH + H+ (R00704, EC 1.1.1.28). Catalysed by D-lactate dehydrogenase (quinone): CKQ53_14010; D-lactate dehydrogenase: CKQ53_13335.
  Pyruvate <=> L-Cysteine. L-Cysteine + H2O <=> Hydrogen sulfide + Pyruvate + Ammonia (R00782, EC 4.4.1.13, 4.4.1.28). Catalysed by cysteine-S-conjugate beta-lyase: CKQ53_06885; L-cysteine desulfidase: CKQ53_09740.
  L-Cystine <=> Thiocysteine. L-Cystine + H2O <=> Pyruvate + Ammonia + Thiocysteine (R02408, EC 4.4.1.13). Catalysed by cysteine-S-conjugate beta-lyase: CKQ53_06885.
  L-Cysteate <=> 3-Sulfopyruvate. L-Cysteate + 2-Oxoglutarate <=> 3-Sulfopyruvate + L-Glutamate (R02433, EC 2.6.1.1). Catalysed by aspartate aminotransferase: CKQ53_05220; aspartate aminotransferase: CKQ53_12370.
  L-Cysteate <=> Pyruvate. L-Cysteate + H2O <=> Pyruvate + HSO3- + Ammonia (R07634, EC 4.4.1.25). Catalysed by L-cysteate sulfo-lyase: CKQ53_11485.
  Pyruvate <=> D-Alanine. D-Alanine + 2-Oxoglutarate <=> Pyruvate + D-Glutamate (R01148, EC 2.6.1.21). Catalysed by D-alanine transaminase: CKQ53_07465, CKQ53_17225.
  D-Alanine <=> D-Alanyl-D-alanine. ATP + 2 D-Alanine <=> ADP + Orthophosphate + D-Alanyl-D-alanine (R01150, EC 6.3.2.4). Catalysed by D-alanine-D-alanine ligase: ddl (CKQ53_02425), CKQ53_08425.
  D-Alanine <=> O-D-Alanyl-poly(ribitol phosphate). ATP + D-Alanine + Poly(ribitol phosphate) <=> AMP + Diphosphate + O-D-Alanyl-poly(ribitol phosphate) (R02718, EC 6.1.1.13). Catalysed by D-alanine--poly(phosphoribitol) ligase subunit 1: CKQ53_00675, CKQ53_00680.
  Pyruvate <=> D-Alanine. D-Amino acid + Pyruvate <=> 2-Oxo acid + D-Alanine (R01344, EC 2.6.1.21). Catalysed by D-alanine transaminase: CKQ53_07465, CKQ53_17225.
  Pyruvate <=> Mercaptopyruvate. Mercaptopyruvate + Thioredoxin <=> Hydrogen sulfide + Pyruvate + Thioredoxin disulfide (R03105, EC 2.8.1.2). Catalysed by thiosulfate/3-mercaptopyruvate sulfurtransferase: CKQ53_17745.
  Pyruvate <=> Acetate. Pyruvate + Ubiquinone + H2O <=> Acetate + Ubiquinol + CO2 (R03145, EC 1.2.5.1). Catalysed by pyruvate dehydrogenase (quinone): CKQ53_03800.
  3-Sulfinylpyruvate <=> 3-Sulfino-L-alanine. 3-Sulfino-L-alanine + 2-Oxoglutarate <=> 3-Sulfinylpyruvate + L-Glutamate (R02619, EC 2.6.1.1). Catalysed by aspartate aminotransferase: CKQ53_05220; aspartate aminotransferase: CKQ53_12370.
  L-Cysteine + [Enzyme]-cysteine <=> [Enzyme]-S-sulfanylcysteine. [Enzyme]-cysteine + L-Cysteine <=> [Enzyme]-S-sulfanylcysteine + L-Alanine (R07460, EC 2.8.1.7). Catalysed by cysteine desulfurase: CKQ53_17760.
  Taurine <=> Sulfoacetaldehyde. Taurine + 2-Oxoglutarate <=> Sulfoacetaldehyde + L-Glutamate (R01684, EC 2.6.1.55). Catalysed by taurine---2-oxoglutarate transaminase: CKQ53_05480.
  Sulfoacetaldehyde <=> 2-Hydroxyethanesulfonate. Sulfoacetaldehyde + NADPH + H+ <=> 2-Hydroxyethanesulfonate + NADP+ (R02600, EC 1.1.1.313). Catalysed by sulfoacetaldehyde reductase: CKQ53_05475.
  Pyruvate <=> (R)-Lactate. (R)-Lactate + Quinone <=> Pyruvate + Hydroquinone (R11591, EC 1.1.5.12). Catalysed by D-lactate dehydrogenase (quinone): CKQ53_14010.
  Mercaptopyruvate <=> L-Cysteine. L-Cysteine + 2-Oxoglutarate <=> Mercaptopyruvate + Glutamate (R00896, EC 2.6.1.1). Catalysed by aspartate aminotransferase: CKQ53_05220; aspartate aminotransferase: CKQ53_12370.
  Methylglyoxal <=> Hydroxyacetone. Methylglyoxal + NADPH + H+ <=> Hydroxyacetone + NADP+ (R02528, EC 1.1.1.-). Catalysed by NADP-dependent alcohol dehydrogenase: CKQ53_06865.
  Phosphoenolpyruvate <=> Pyruvate. Nucleoside triphosphate + Pyruvate <=> NDP + Phosphoenolpyruvate (R02320, EC 2.7.1.40). Catalysed by pyruvate kinase: CKQ53_12535, pyk.
  2-Oxoglutarate <=> Succinyl-CoA. 2-Oxoglutarate + CoA + NAD+ <=> Succinyl-CoA + CO2 + NADH + H+ (R08549, EC 1.2.1.105). Catalysed by 2-oxoglutarate dehydrogenase E1 component: sucA; dihydrolipoyl dehydrogenase: lpdA; 2-oxoglutarate dehydrogenase E2 component (dihydrolipoamide succinyltransferase): CKQ53_10565.
  D-Glutamate <=> D-Glutamine. D-Glutamine + H2O <=> D-Glutamate + Ammonia (R01579, EC 3.5.1.2). Catalysed by glutaminase: CKQ53_13780.
  2-Methylpropanoyl-CoA <=> 2-Methylprop-2-enoyl-CoA. 2-Methylpropanoyl-CoA + Acceptor <=> 2-Methylprop-2-enoyl-CoA + Reduced acceptor (R02661, EC 1.3.8.7). Catalysed by acyl-CoA dehydrogenase: CKQ53_00685, CKQ53_00705, CKQ53_00800.
  (9Z,12Z,15Z)-Octadecatrienoic acid <=> Phosphatidylcholine. Phosphatidylcholine + H2O <=> 1-Acyl-sn-glycero-3-phosphocholine + (9Z,12Z,15Z)-Octadecatrienoic acid (R07859, EC 3.1.1.4). Catalysed by phospholipase A1/A2: CKQ53_03930.
  (9Z,12Z,15Z)-Octadecatrienoic acid <=> Phosphatidylcholine. Phosphatidylcholine + H2O <=> 2-Acyl-sn-glycero-3-phosphocholine + (9Z,12Z,15Z)-Octadecatrienoic acid (R07860, EC 3.1.1.32). Catalysed by phospholipase A1/A2: CKQ53_03930.
  D-Phenylalanine <=> Phenylpyruvate. D-Phenylalanine + 2-Oxoglutarate <=> Phenylpyruvate + D-Glutamate (R01582, EC 2.6.1.21). Catalysed by D-alanine transaminase: CKQ53_07465, CKQ53_17225.
  2-Phenylacetamide <=> Phenylacetic acid. 2-Phenylacetamide + H2O <=> Phenylacetic acid + Ammonia (R02540, EC 3.5.1.4). Catalysed by amidase: CKQ53_16385.
  Mandelonitrile <=> Prunasin. Prunasin + H2O <=> Mandelonitrile + D-Glucose (R02558, EC 3.2.1.21). Catalysed by beta-glucosidase: CKQ53_15810.
  Prunasin <=> Amygdalin. Prunasin + D-Glucose <=> Amygdalin + H2O (R02985, EC 3.2.1.21). Catalysed by beta-glucosidase: CKQ53_15810.
  Quercetin <=> Isoquercitrin. Isoquercitrin + H2O <=> Quercetin + beta-D-Glucose (R13065, EC 3.2.1.21). Catalysed by beta-glucosidase: CKQ53_15810.
  Itaconate <=> Itaconyl-CoA. ATP + Itaconate + CoA <=> ADP + Orthophosphate + Itaconyl-CoA (R02404, EC 6.2.1.5). Catalysed by succinyl-CoA synthetase alpha subunit: CKQ53_10575; succinyl-CoA synthetase beta subunit: CKQ53_10570.
  Glycerone phosphate <=> Methylglyoxal. Glycerone phosphate <=> Methylglyoxal + Orthophosphate (R01016, EC 4.2.3.3). Catalysed by methylglyoxal synthase: CKQ53_17465.
  GTP <=> GMP. GTP + H2O <=> GMP + Diphosphate (R00426, EC 3.6.1.9). Catalysed by nucleoside triphosphate diphosphatase: CKQ53_01830.
  GTP <=> Guanosine 3'-diphosphate 5'-triphosphate. ATP + GTP <=> AMP + Guanosine 3'-diphosphate 5'-triphosphate (R00429, EC 2.7.6.5). Catalysed by GTP pyrophosphokinase: CKQ53_01835; GTP diphosphokinase / guanosine-3',5'-bis(diphosphate) 3'-diphosphatase: CKQ53_04860.
  Guanosine 3'-diphosphate 5'-triphosphate <=> Guanosine 3',5'-bis(diphosphate). Guanosine 3'-diphosphate 5'-triphosphate + H2O <=> Guanosine 3',5'-bis(diphosphate) + Orthophosphate (R03409, EC 3.6.1.11, 3.6.1.40). Catalysed by exopolyphosphatase / guanosine-5'-triphosphate,3'-diphosphate pyrophosphatase: CKQ53_04215, CKQ53_16670, CKQ53_17395.
  Guanosine 3',5'-bis(diphosphate) <=> GDP. Guanosine 3',5'-bis(diphosphate) + H2O <=> GDP + Diphosphate (R00336, EC 3.1.7.2). Catalysed by GTP diphosphokinase / guanosine-3',5'-bis(diphosphate) 3'-diphosphatase: CKQ53_04860.
  GDP <=> GTP. GTP + Pyruvate <=> GDP + Phosphoenolpyruvate (R00430, EC 2.7.1.40). Catalysed by pyruvate kinase: CKQ53_12535, pyk.
  GTP <=> 3',5'-Cyclic GMP. GTP <=> 3',5'-Cyclic GMP + Diphosphate (R00434, EC 4.6.1.1). Catalysed by adenylate cyclase, class 1: CKQ53_03975; adenylate cyclase, class 2: CKQ53_15845.
  Guanine <=> GMP. GMP + Diphosphate <=> Guanine + 5-Phospho-alpha-D-ribose 1-diphosphate (R01229, EC 2.4.2.22, 2.4.2.8). Catalysed by hypoxanthine phosphoribosyltransferase: CKQ53_00535; xanthine phosphoribosyltransferase: CKQ53_01425.
  Xanthine <=> Xanthosine 5'-phosphate. Xanthosine 5'-phosphate + Diphosphate <=> Xanthine + 5-Phospho-alpha-D-ribose 1-diphosphate (R02142, EC 2.4.2.22, 2.4.2.8). Catalysed by hypoxanthine phosphoribosyltransferase: CKQ53_00535; xanthine phosphoribosyltransferase: CKQ53_01425.
  Xanthosine 5'-phosphate <=> Xanthosine. Xanthosine 5'-phosphate + H2O <=> Xanthosine + Orthophosphate (R02719, EC 3.1.3.5). Catalysed by 5'-nucleotidase / UDP-sugar diphosphatase: ushA.
  Xanthosine <=> Xanthine. Xanthosine + Orthophosphate <=> Xanthine + alpha-D-Ribose 1-phosphate (R02297, EC 2.4.2.1). Catalysed by purine-nucleoside phosphorylase: CKQ53_11660; purine-nucleoside phosphorylase: deoD; purine/pyrimidine-nucleoside phosphorylase: CKQ53_09480.
  dGTP <=> dGMP. dGTP + H2O <=> dGMP + Diphosphate (R01855, EC 3.6.1.-). Catalysed by XTP/dITP diphosphohydrolase: CKQ53_02110.
  dGTP <=> Deoxyguanosine. dGTP + H2O <=> Deoxyguanosine + Triphosphate (R01856, EC 3.1.5.1). Catalysed by dGTPase: CKQ53_00425.
  Deoxyguanosine <=> dGMP. dGMP + H2O <=> Deoxyguanosine + Orthophosphate (R01968, EC 3.1.3.5, 3.1.3.89). Catalysed by 5'-deoxynucleotidase: CKQ53_16790; 5'-nucleotidase / UDP-sugar diphosphatase: ushA.
  Deoxyguanosine <=> Guanine. Deoxyguanosine + Orthophosphate <=> Guanine + 2-Deoxy-D-ribose 1-phosphate (R01969, EC 2.4.2.1). Catalysed by purine-nucleoside phosphorylase: CKQ53_11660; purine-nucleoside phosphorylase: deoD.
  GTP <=> dGTP. GTP + Formate <=> dGTP + CO2 + H2O (R11633, EC 1.1.98.6). Catalysed by ribonucleoside-triphosphate reductase (formate): CKQ53_06935.
  Dihydrofolate <=> Folate. Dihydrofolate + NAD+ <=> Folate + NADH + H+ (R02235, EC 1.5.1.3). Catalysed by dihydrofolate reductase: folA.
  Folate <=> Tetrahydrofolate. Tetrahydrofolate + 2 NAD+ <=> Folate + 2 NADH + 2 H+ (R00937, EC 1.5.1.3). Catalysed by dihydrofolate reductase: folA.
  Tetrahydrofolate <=> 10-Formyltetrahydrofolate. 10-Formyltetrahydrofolate + H2O <=> Formate + Tetrahydrofolate (R00944, EC 3.5.1.10). Catalysed by formyltetrahydrofolate deformylase: purU (CKQ53_14250).
  Folinic acid <=> 5,10-Methenyltetrahydrofolate. ATP + Folinic acid + H+ <=> ADP + Orthophosphate + 5,10-Methenyltetrahydrofolate (R02301, EC 6.3.3.2). Catalysed by 5-formyltetrahydrofolate cyclo-ligase: CKQ53_07305.
  Tetrahydrofolate <=> 10-Formyltetrahydrofolate. L-Methionyl-tRNA + 10-Formyltetrahydrofolate <=> Tetrahydrofolate + N-Formylmethionyl-tRNA (R03940, EC 2.1.2.9). Catalysed by methionyl-tRNA formyltransferase: CKQ53_03370.
  Folate <=> Tetrahydrofolate. Tetrahydrofolate + 2 NADP+ <=> Folate + 2 NADPH + 2 H+ (R00940, EC 1.5.1.3). Catalysed by dihydrofolate reductase: folA.
  Dihydrofolate <=> Folate. Dihydrofolate + NADP+ <=> Folate + NADPH + H+ (R02236, EC 1.5.1.3). Catalysed by dihydrofolate reductase: folA.
  Thiosulfate <=> Sulfite. Thiosulfate + Cyanide ion <=> Sulfite + Thiocyanate (R01931, EC 2.8.1.1). Catalysed by thiosulfate/3-mercaptopyruvate sulfurtransferase: CKQ53_17745; thiosulfate sulfurtransferase: CKQ53_03870.
  P1,P4-Bis(5'-adenosyl)tetraphosphate <=> ADP. P1,P4-Bis(5'-adenosyl)tetraphosphate + H2O <=> 2 ADP (R00125, EC 3.6.1.41). Catalysed by bis(5'-nucleosyl)-tetraphosphatase (symmetrical): apaH (CKQ53_02650).
  AMP <=> Adenine. AMP + H2O <=> Adenine + D-Ribose 5-phosphate (R00182, EC 3.2.2.4). Catalysed by AMP nucleosidase: CKQ53_10915; pyrimidine/purine-5'-nucleotide nucleosidase: CKQ53_09135.
  Adenosine <=> Adenine. Adenosine + Orthophosphate <=> Adenine + alpha-D-Ribose 1-phosphate (R01561, EC 2.4.2.1). Catalysed by purine-nucleoside phosphorylase: CKQ53_11660; purine-nucleoside phosphorylase: deoD; purine-nucleoside/S-methyl-5'-thioadenosine phosphorylase / adenosine deaminase: CKQ53_00940; purine/pyrimidine-nucleoside phosphorylase: CKQ53_09480.
  AMP <=> Adenine. AMP + Diphosphate <=> Adenine + 5-Phospho-alpha-D-ribose 1-diphosphate (R00190, EC 2.4.2.7). Catalysed by adenine phosphoribosyltransferase: CKQ53_09850.
  ATP <=> AMP. ATP + H2O <=> AMP + Diphosphate (R00087, EC 3.6.1.9). Catalysed by nucleoside triphosphate diphosphatase: CKQ53_01830.
  ATP <=> 3',5'-Cyclic AMP. ATP <=> 3',5'-Cyclic AMP + Diphosphate (R00089, EC 4.6.1.1). Catalysed by adenylate cyclase, class 1: CKQ53_03975; adenylate cyclase, class 2: CKQ53_15845.
  3',5'-Cyclic AMP <=> AMP. 3',5'-Cyclic AMP + H2O <=> AMP (R00191, EC 3.1.4.53). Catalysed by 3',5'-cyclic-AMP phosphodiesterase: CKQ53_06800, CKQ53_08365.
  dATP <=> dADP. dATP + Pyruvate <=> dADP + Phosphoenolpyruvate (R01138, EC 2.7.1.40). Catalysed by pyruvate kinase: CKQ53_12535, pyk.
  dADP <=> dAMP. ATP + dAMP <=> ADP + dADP (R01547, EC 2.7.4.3). Catalysed by adenylate kinase: CKQ53_09875.
  dAMP <=> Deoxyadenosine. dAMP + H2O <=> Deoxyadenosine + Orthophosphate (R02088, EC 3.1.3.5, 3.1.3.89). Catalysed by 5'-deoxynucleotidase: CKQ53_16790; 5'-nucleotidase / UDP-sugar diphosphatase: ushA.
  Deoxyadenosine <=> Deoxyinosine. Deoxyadenosine + H2O <=> Deoxyinosine + Ammonia (R02556, EC 3.5.4.4). Catalysed by adenosine deaminase: CKQ53_13680.
  Deoxyadenosine <=> Adenine. Deoxyadenosine + Orthophosphate <=> Adenine + 2-Deoxy-D-ribose 1-phosphate (R02557, EC 2.4.2.1). Catalysed by purine-nucleoside phosphorylase: CKQ53_11660; purine-nucleoside phosphorylase: deoD.
  ATP <=> dATP. ATP + Formate <=> dATP + CO2 + H2O (R11634, EC 1.1.98.6). Catalysed by ribonucleoside-triphosphate reductase (formate): CKQ53_06935.
  Dimethyl sulfone <=> Methanesulfonic acid. Dimethyl sulfone + 2 Reduced FMN + 2 Oxygen <=> Methanesulfonic acid + Formaldehyde + 2 FMN + 2 H2O (R10203, EC 1.14.14.35). Catalysed by dimethylsulfone monooxygenase: sfnG (CKQ53_11005).
  Methanesulfonic acid <=> Sulfite. Methanesulfonic acid + Reduced FMN + Oxygen <=> FMN + Sulfite + H2O + Formaldehyde (R10206, EC 1.14.14.34, 1.14.14.5). Catalysed by FMN reductase: CKQ53_12415; alkanesulfonate monooxygenase: ssuD (CKQ53_11000), ssuD (CKQ53_12405).
  L-Methionine <=> L-Methionine S-oxide. L-Methionine + Thioredoxin disulfide + H2O <=> L-Methionine S-oxide + Thioredoxin (R02025, EC 1.8.4.14). Catalysed by L-methionine (R)-S-oxide reductase: CKQ53_14715.
  1-(5'-Phosphoribosyl)-5-amino-4-imidazolecarboxamide <=> 5-Amino-4-imidazolecarboxyamide. 1-(5'-Phosphoribosyl)-5-amino-4-imidazolecarboxamide + Diphosphate <=> 5-Amino-4-imidazolecarboxyamide + 5-Phospho-alpha-D-ribose 1-diphosphate (R04378, EC 2.4.2.7). Catalysed by adenine phosphoribosyltransferase: CKQ53_09850.
  Hypoxanthine <=> Deoxyinosine. Deoxyinosine + Orthophosphate <=> Hypoxanthine + 2-Deoxy-D-ribose 1-phosphate (R02748, EC 2.4.2.1). Catalysed by purine-nucleoside phosphorylase: CKQ53_11660; purine-nucleoside phosphorylase: deoD.
  IMP <=> Hypoxanthine. IMP + Diphosphate <=> Hypoxanthine + 5-Phospho-alpha-D-ribose 1-diphosphate (R01132, EC 2.4.2.8). Catalysed by hypoxanthine phosphoribosyltransferase: CKQ53_00535.
  Dimethylallyl diphosphate <=> tRNA containing 6-isopentenyladenosine. Dimethylallyl diphosphate + tRNA adenine <=> Diphosphate + tRNA containing 6-isopentenyladenosine (R01122, EC 2.5.1.75). Catalysed by tRNA dimethylallyltransferase: CKQ53_03020.
  3-Methyl-2-oxobutanoic acid <=> L-Valine. L-Valine + Pyruvate <=> 3-Methyl-2-oxobutanoic acid + L-Alanine (R01215, EC 2.6.1.66). Catalysed by valine--pyruvate aminotransferase: CKQ53_05530; alanine-synthesizing transaminase: CKQ53_16785.
  2-Oxobutanoate <=> Propanoyl-CoA. 2-Oxobutanoate + CoA <=> Propanoyl-CoA + Formate (R06987, EC 2.3.1.54). Catalysed by formate C-acetyltransferase: pflB.
  D-Fructose <=> D-Fructose 6-phosphate. ATP + D-Fructose <=> ADP + D-Fructose 6-phosphate (R00760, EC 2.7.1.4). Catalysed by fructokinase: CKQ53_06920.
  D-Fructose 1-phosphate <=> Glycerone phosphate. D-Fructose 1-phosphate <=> Glycerone phosphate + D-Glyceraldehyde (R02568, EC 4.1.2.13). Catalysed by fructose-bisphosphate aldolase, class II: CKQ53_02910.
  D-Fructose 1-phosphate <=> D-Fructose 1,6-bisphosphate. ATP + D-Fructose 1-phosphate <=> ADP + D-Fructose 1,6-bisphosphate (R13203, EC 2.7.1.56). Catalysed by 1-phosphofructokinase: CKQ53_15600.
  D-Mannose <=> D-Mannose 6-phosphate. Protein N(pi)-phospho-L-histidine + D-Mannose <=> Protein histidine + D-Mannose 6-phosphate (R02630, EC 2.7.1.191). Catalysed by mannose PTS system EIIAB component: CKQ53_14475; mannose PTS system EIIC component: CKQ53_14480; mannose PTS system EIID component: CKQ53_14485.
  D-Fructose <=> D-Fructose 1-phosphate. Protein N(pi)-phospho-L-histidine + D-Fructose <=> Protein histidine + D-Fructose 1-phosphate (R03232, EC 2.7.1.202). Catalysed by fructose PTS system EIIBC or EIIC component: CKQ53_15595.
  alpha-D-Glucose <=> beta-D-Glucose (R01602, EC 5.1.3.3). Catalysed by aldose 1-epimerase: galM.
  beta-D-Glucose <=> beta-D-Glucose 6-phosphate. ATP + beta-D-Glucose <=> ADP + beta-D-Glucose 6-phosphate (R01600, EC 2.7.1.2). Catalysed by glucokinase: CKQ53_05455.
  alpha-D-Glucose <=> Dextrin. Dextrin + H2O <=> D-Glucose + Dextrin (R01791, EC 3.2.1.10). Catalysed by oligo-1,6-glucosidase: CKQ53_01580, CKQ53_01585, CKQ53_03155.
  alpha-D-Glucose 6-phosphate <=> alpha-D-Glucose. Protein N(pi)-phospho-L-histidine + D-Glucose <=> Protein histidine + alpha-D-Glucose 6-phosphate (R02738, EC 2.7.1.199). Catalysed by sugar PTS system EIIA component: CKQ53_08590; glucose PTS system EIICB or EIICBA component: CKQ53_12265; maltose/glucose PTS system EIICB component: CKQ53_12845.
  CTP <=> CMP. CTP + H2O <=> CMP + Diphosphate (R00515, EC 3.6.1.9, 3.6.1.-). Catalysed by nucleoside triphosphate diphosphatase: CKQ53_01830; nucleoside triphosphate pyrophosphatase: CKQ53_06450.
  CMP <=> Cytosine. CMP + H2O <=> Cytosine + D-Ribose 5-phosphate (R00510, EC 3.2.2.10). Catalysed by pyrimidine/purine-5'-nucleotide nucleosidase: CKQ53_09135.
  CMP <=> Cytidine. CMP + H2O <=> Cytidine + Orthophosphate (R00511, EC 3.1.3.5). Catalysed by 5'-nucleotidase / UDP-sugar diphosphatase: ushA.
  Cytidine <=> Uridine. Cytidine + H2O <=> Uridine + Ammonia (R01878, EC 3.5.4.5). Catalysed by cytidine deaminase: CKQ53_16000.
  Uracil <=> Cytosine. Cytosine + H2O <=> Uracil + Ammonia (R00974, EC 3.5.4.1). Catalysed by cytosine/creatinine deaminase: CKQ53_02080.
  Uracil <=> Pseudouridine 5'-phosphate. Uracil + D-Ribose 5-phosphate <=> Pseudouridine 5'-phosphate + H2O (R01055, EC 4.2.1.70). Catalysed by pseudouridylate synthase: CKQ53_16305.
  Cytidine <=> Cytosine. Cytidine + Orthophosphate <=> Cytosine + alpha-D-Ribose 1-phosphate (R02296, EC 2.4.2.2). Catalysed by purine/pyrimidine-nucleoside phosphorylase: CKQ53_09480.
  CMP <=> Cytidine. ATP + Cytidine <=> ADP + CMP (R00513, EC 2.7.1.48). Catalysed by uridine kinase: CKQ53_10745.
  CMP <=> Cytidine. UTP + Cytidine <=> UDP + CMP (R00516). Catalysed by uridine kinase: CKQ53_10745.
  CMP <=> Cytidine. GTP + Cytidine <=> GDP + CMP (R00517, EC 2.7.1.48). Catalysed by uridine kinase: CKQ53_10745.
  CMP <=> Cytidine. dATP + Cytidine <=> dADP + CMP (R01548). Catalysed by uridine kinase: CKQ53_10745.
  CMP <=> Cytidine. dGTP + Cytidine <=> dGDP + CMP (R02091). Catalysed by uridine kinase: CKQ53_10745.
  CMP <=> Cytidine. dCTP + Cytidine <=> dCDP + CMP (R02371). Catalysed by uridine kinase: CKQ53_10745.
  CMP <=> Cytidine. dUTP + Cytidine <=> dUDP + CMP (R02372). Catalysed by uridine kinase: CKQ53_10745.
  CDP <=> CMP. ATP + CMP <=> ADP + CDP (R00512, EC 2.7.4.25). Catalysed by CMP/dCMP kinase: CKQ53_15245.
  dCTP <=> dUTP. dCTP + H2O <=> dUTP + Ammonia (R02325, EC 3.5.4.13). Catalysed by dCTP deaminase: CKQ53_10750.
  dUDP <=> dUMP. ATP + dUMP <=> ADP + dUDP (R02098, EC 2.7.4.9). Catalysed by dTMP kinase: CKQ53_12250.
